Cholesterol metabolism in Homo sapiens
Subsystem of blankName (QuantitativeBiology/ai-hackathon-humangem), a genome-scale metabolic model of Homo sapiens. It holds 60 reactions and 31 genes.

1. acetyl-CoA:acetoacetyl-CoA C-acetyltransferase (thioester-hydrolysing, carboxymethyl-forming) (MAR01437), EC 2.3.3.10
   acetoacetyl-CoA + acetyl-CoA + H2O → CoA + H+ + HMG-CoA  (cytosol)
   Genes: HMGCS1
   Evidence: PMID 7913309, 11087424, 11108725, 1358203, 7893153
   Rhea 10188; KEGG R01978; MetaNetX MNXR100660, MNXR107257

2. ATP:(R)-5-diphosphomevalonate carboxy-lyase (adding ATP (MAR01451), EC 4.1.1.33
   (R)-5-diphosphomevalonate + ATP → ADP + CO2 + isopentenyl-pPP + Pi  (cytosol)
   Genes: MVD
   Evidence: PMID 8626466, 11108725, 12121718, 12520181, 12736493, 12913254, 14972328, 15467276, 17180682, 8626466, 9375384
   Rhea 23732; KEGG R01121; MetaNetX MNXR124221, MNXR97776

3. Dimethylallyl-diphosphate:isopentenyl-diphosphate dimethylallyltranstransferase (MAR01457), EC 2.5.1.1, 2.5.1.10, 2.5.1.29
   dimethylallyl-PP + isopentenyl-pPP → geranyl-PP + PPi  (cytosol)
   Genes: GGPS1 or FDPS
   Evidence: PMID 10026212, 9741684, 16684881, 11108725, 12121718, 17180682, 7295734, 8119922, 8188698
   Rhea 22408; KEGG R01658; MetaNetX MNXR97512

4. Geranyl-diphosphate:isopentenyl-diphosphate geranyltrans-transferase (MAR01460), EC 2.5.1.1, 2.5.1.10, 2.5.1.29
   geranyl-PP + isopentenyl-pPP → farnesyl-PP + PPi  (cytosol)
   Genes: GGPS1 or FDPS
   Evidence: PMID 10026212, 9741684, 16684881, 11108725, 12121718, 17180682, 7295734, 8119922, 8188698
   Rhea 19361; KEGG R02003; MetaNetX MNXR99634

5. Farnesyltranstransferase (MAR11408), EC 2.5.1.29
   farnesyl-PP + isopentenyl-pPP → PPi + 2-Trans,6-Trans,10-Trans-Geranylgeranyl Diphosphate  (cytosol)
   Genes: GGPS1
   Evidence: PMID 17477828, 17477829
   MetaNetX MNXR99650

6. MAR01531, EC 1.14.13.15
   H+ + NADH + O2 + provitamin D3 → 27alpha-hydroxy-7-dehydrocholesterol + H2O + NAD+  (cytosol)
   Genes: CYP27A1
   Evidence: PMID 11254748, 12581873
   MetaNetX MNXR103635

7. MAR01570, EC 1.3.1.72
   H+ + NADPH + zymosterol → cholestenol + NADP+  (cytosol)
   Genes: DHCR24
   Evidence: PMID 12162789, 9291139, 9638657
   Rhea 36399; KEGG R07498; MetaNetX MNXR105284

8. (S)-3-hydroxy-3-methylglutaryl-CoA acetoacetate-lyase (acetyl-CoA-forming) (MAR01577), EC 4.1.3.4
   HMG-CoA → acetoacetate + acetyl-CoA  (mitochondria)
   Genes: HMGCL or HMGCLL1
   Evidence: PMID 8440722, 164460, 8440722
   Rhea 24404; KEGG R01360; MetaNetX MNXR100662, MNXR106950

9. Acetoacetate:CoA ligase (AMP-forming) (MAR01576), EC 6.2.1.16
   acetoacetate + ATP + CoA → acetoacetyl-CoA + AMP + PPi  (mitochondria)
   Genes: AACS
   Evidence: PMID 4073493
   Rhea 16118, 16117; KEGG R01357; MetaNetX MNXR95136

10. acetyl-CoA:acetyl-CoA C-acetyltransferase (MAR03105), EC 2.3.1.9
   acetoacetyl-CoA + CoA ⇌ 2 acetyl-CoA  (peroxisome)
   Genes: ACAT2
   Evidence: PMID 10064897, 10806397, 1121274, 11330060, 15733928, 1679347, 16927236, 17236799, 1735445, 1979337, 3194209, 6131897, 6378901, 7911016, 8241273
   Rhea 21039, 21036; KEGG R00238; MetaNetX MNXR95194

11. (R)-Mevalonate:NADP+ oxidoreductase (CoA acylating) (MAR04630), EC 1.1.1.34
   2 H+ + HMG-CoA + 2 NADPH → (R)-mevalonate + CoA + 2 NADP+  (peroxisome)
   Genes: HMGCR
   Evidence: PMID 10698924, 11108725, 12454262, 3745272, 3883347
   Rhea 15989; KEGG R02082; MetaNetX MNXR107304

12. Mevalonate Kinase (ATP) (MAR01520), EC 2.7.1.36
   (R)-mevalonate + ATP → ADP + H+ + (R)-5-phosphomevalonate  (peroxisome)
   Genes: MVK
   Evidence: PMID 11111079
   Rhea 17066, 17065; MetaNetX MNXR101495

13. Phosphomevalonate Kinase (MAR01628), EC 2.7.4.2
   ATP + (R)-5-phosphomevalonate → ADP + (R)-5-diphosphomevalonate  (peroxisome)
   Genes: PMVK
   Evidence: PMID 11111079
   Rhea 16342, 16341; MetaNetX MNXR103043

14. Diphosphomevalonate Decarboxylase (MAR00441), EC 4.1.1.33
   ATP + (R)-5-diphosphomevalonate → ADP + CO2 + isopentenyl-pPP + Pi  (peroxisome)
   Genes: MVD
   Evidence: PMID 8188698
   MetaNetX MNXR97776

15. Dimethylallyltranstransferase (MAR00285), EC 2.5.1.1
   isopentenyl-pPP + dimethylallyl-PP → PPi + geranyl-PP  (peroxisome)
   Genes: FDPS
   Evidence: PMID 8188698
   MetaNetX MNXR97512

16. Geranyltranstransferase (MAR01397), EC 2.5.1.10
   isopentenyl-pPP + geranyl-PP → PPi + farnesyl-PP  (peroxisome)
   Genes: FDPS
   Evidence: PMID 8188698
   MetaNetX MNXR99634

17. Isopentenyl-Diphosphate D-Isomerase (MAR01468), EC 5.3.3.2
   isopentenyl-pPP ⇌ dimethylallyl-PP  (peroxisome)
   Genes: IDI1 or IDI2
   Evidence: PMID 11111079
   MetaNetX MNXR100796

18. Hydroxymethylglutaryl Coenzyme A Reductase (Ir) (MAR01446), EC 1.1.1.88
   2 H+ + 2 NADPH + HMG-CoA → CoA + 2 NADP+ + (R)-mevalonate  (endoplasmic reticulum)
   Genes: HMGCR
   Evidence: PMID 2991281
   MetaNetX MNXR100659

19. Hydroxymethylglutaryl Coenzyme A Lyase (MAR01449), EC 4.1.3.4
   HMG-CoA → acetyl-CoA + acetoacetate  (peroxisome)
   Genes: HMGCL
   Evidence: PMID 11111079
   MetaNetX MNXR100662

20. Cytochrome P450 Lanosterol 14-Alpha-Demethylase (NADP) (MAR01497), EC 1.14.14.1
   2 H+ + lanosterol + 3 NADPH + 3 O2 → 4,4-dimethyl-5alpha-cholesta-8,14,24-trien-3beta-ol + formate + 4 H2O + 3 NADP+  (cytosol)
   Genes: CYP4F8
   Evidence: PMID 10405341
   MetaNetX MNXR101115

21. Lathosterol Oxidase (MAR01510), EC 1.3.3.2
   H+ + NADPH + O2 + lathosterol → 2 H2O + NADP+ + provitamin D3  (endoplasmic reticulum)
   Genes: SC5D or CYP7A1
   Evidence: PMID 10344195
   MetaNetX MNXR101245

22. 7-Dehydrocholesterol Reductase (MAR00228), EC 1.3.1.21
   H+ + NADPH + provitamin D3 → cholesterol + NADP+  (endoplasmic reticulum)
   Genes: DHCR7
   Evidence: PMID 15670717
   MetaNetX MNXR97384

23. Cholesterol Monooxygenase (MAR01578)
   cholesterol + H+ + NADPH + O2 ⇌ H2O + NADP+ + 20-hydroxycholesterol  (mitochondria)
   Evidence: PMID 1525048
   MetaNetX MNXR102300

24. Squalene Synthase (MAR01715), EC 2.5.1.21
   H+ + NADPH + 2 farnesyl-PP → NADP+ + 2 PPi + squalene  (endoplasmic reticulum)
   Genes: FDFT1
   Evidence: PMID 1318747
   MetaNetX MNXR104529

25. Squalene Epoxidase, Endoplasmic Reticular (NADP) (MAR01714), EC 1.14.99.7
   H+ + NADPH + O2 + squalene → H2O + NADP+ + squalene 2,3-oxide  (endoplasmic reticulum)
   Genes: SQLE
   Evidence: PMID 1964954
   MetaNetX MNXR104447

26. Lanosterol Synthase (MAR01498), EC 5.4.99.7
   squalene 2,3-oxide → lanosterol  (endoplasmic reticulum)
   Genes: LSS
   Evidence: PMID 17925399, 17925400, 18830876, 18830877
   MetaNetX MNXR101117

27. Lanosterol, NADPH:Oxygen Oxidoreductase (14-Methyl Cleaving) (MAR02200), EC 1.14.13.70
   2 H+ + 3 NADPH + 3 O2 + lanosterol → formate + 4 H2O + 3 NADP+ + 4,4-dimethyl-5alpha-cholesta-8,14,24-trien-3beta-ol  (endoplasmic reticulum)
   Genes: CYP51A1
   Evidence: PMID 11969204, 7946524
   MetaNetX MNXR101115

28. C-14 Sterol Reductase (MAR00101), EC 1.3.1.70
   H+ + NADPH + 4,4-dimethyl-5alpha-cholesta-8,14,24-trien-3beta-ol → NADP+ + 14-demethyllanosterol  (endoplasmic reticulum)
   Genes: TM7SF2
   Evidence: PMID 11969204, 16784888, 7946524
   MetaNetX MNXR96383

29. C-4 Sterol Methyl Oxidase (4, 4-Dimethylzymosterol) (MAR00116), EC 4.2.1.17
   3 H+ + 3 NADPH + 3 O2 + 14-demethyllanosterol → 4 H2O + 3 NADP+ + 4alpha-carboxy-4beta-methyl-5alpha-cholesta-8,24-dien-3beta-ol  (endoplasmic reticulum)
   Genes: MSMO1
   MetaNetX MNXR94990

30. C-3 Sterol Dehydrogenase (4-Methylzymosterol) (MAR00113)
   NADP+ + 4alpha-carboxy-4beta-methyl-5alpha-cholesta-8,24-dien-3beta-ol → CO2 + H+ + NADPH + 3-keto-4-methylzymosterol  (endoplasmic reticulum)
   Genes: NSDHL
   Evidence: PMID 10710235, 14506130
   MetaNetX MNXR95038

31. C-4 Methyl Sterol Oxidase (MAR00117)
   NADP+ + O2 + 3-keto-4-methylzymosterol → CO2 + H+ + NADPH + Zymosterol Intermediate 2  (endoplasmic reticulum)
   Genes: NSDHL
   MetaNetX MNXR96419

32. C-3 Sterol Keto Reductase (Zymosterol) (MAR00115), EC 4.2.1.17
   H+ + NADPH + Zymosterol Intermediate 2 → NADP+ + zymosterol  (endoplasmic reticulum)
   Genes: HSD17B4
   Evidence: PMID 12829805
   MetaNetX MNXR96413

33. 3-Beta-Hydroxysteroid-Delta (8), Delta (7)-Isomerase (MAR00443), EC 5.3.3.5
   zymosterol → 5alpha-cholesta-7,24-dien-3beta-ol  (endoplasmic reticulum)
   Genes: EBP
   Evidence: PMID 10391219
   MetaNetX MNXR96689

34. Lathosterol Oxidase (MAR01508), EC 1.3.3.2
   H+ + NADPH + O2 + 5alpha-cholesta-7,24-dien-3beta-ol → 2 H2O + NADP+ + 7-dehydrodesmosterol  (endoplasmic reticulum)
   Genes: SC5D
   Evidence: PMID 10344195
   MetaNetX MNXR101244

35. 7-Dehydrocholesterol Reductase (MAR00227), EC 1.3.1.21
   H+ + NADPH + 7-dehydrodesmosterol → NADP+ + desmosterol  (endoplasmic reticulum)
   Genes: DHCR7
   Evidence: PMID 9465114
   MetaNetX MNXR97383

36. 24-Dehydrocholesterol Reductase [Precursor] (MAR00222), EC 2.3.1.42
   FADH2 + desmosterol → cholesterol + FAD  (endoplasmic reticulum)
   Genes: DHCR24
   Evidence: PMID 17984220, 19520779, 19520780
   MetaNetX MNXR97382

37. Desmosterol Reductase (MAR08218)
   H+ + NADPH + desmosterol → cholesterol + NADP+  (endoplasmic reticulum)
   Genes: DHCR24
   Evidence: PMID 17015489, 18216769, 6833883, 11229876

38. Lanosterol D24-Reductase (MAR02206), EC 1.3.1.72
   NADP+ + lathosterol ⇌ H+ + NADPH + 5alpha-cholesta-7,24-dien-3beta-ol  (endoplasmic reticulum)
   Genes: DHCR24
   Evidence: PMID 7946524
   MetaNetX MNXR96690

39. Delta24-Sterol Reductase (MAR02337), EC 1.3.1.72
   H+ + NADPH + zymosterol ⇌ NADP+ + cholestenol  (endoplasmic reticulum)
   Genes: DHCR24
   Evidence: PMID 12162789, 9291139, 9638657
   MetaNetX MNXR105284

40. 5Alpha-Cholest-7-En-3Beta-Ol Delta7-Delta8-Isomerase (MAR02339), EC 5.3.3.5
   lathosterol ⇌ cholestenol  (endoplasmic reticulum)
   Genes: EBP
   Evidence: PMID 10391219, 12133002, 4475632, 5810070
   MetaNetX MNXR96687

41. C-4 Methyl Sterol Oxidase (MAR00118)
   NAD+ + O2 + 3-keto-4-methylzymosterol → CO2 + H+ + NADH + Zymosterol Intermediate 2  (endoplasmic reticulum)
   Genes: MSMO1 or NSDHL
   MetaNetX MNXR96420

42. Hydroxysteroid (17-Beta) Dehydrogenase 7 (MAR02301), EC 1.1.1.270
   3 H+ + NADP+ + 3-keto-4-methylzymosterol ⇌ NADPH + 4alpha-methylzymosterol  (endoplasmic reticulum)
   Genes: HSD17B7
   Evidence: PMID 10544267, 12732193, 12829805

43. Biosynthesis of Steroids Enzyme Catalyzed (MAR02302)
   2 H2O + 4alpha-methylzymosterol → CO2 + 6 H+ + zymosterol  (endoplasmic reticulum)
   Evidence: PMID 11108725

44. C-3 Sterol Dehydrogenase (4-Methylzymosterol) (MAR00114)
   NAD+ + 4alpha-carboxy-4beta-methyl-5alpha-cholesta-8,24-dien-3beta-ol → CO2 + H+ + NADH + 3-keto-4-methylzymosterol  (endoplasmic reticulum)
   Genes: NSDHL
   Evidence: PMID 12829805
   MetaNetX MNXR96410

45. Methylsterol Monooxygenase (MAR02300), EC 1.14.13.72
   H+ + NADPH + 2 O2 + 14-demethyllanosterol → 2 H2O + NADP+ + 4alpha-carboxy-4beta-methyl-5alpha-cholesta-8,24-dien-3beta-ol  (endoplasmic reticulum)
   Evidence: PMID 14653780, 6299366, 7430141

46. Farnesyl-Diphosphate:Farnesyl-Diphosphate Farnesyltransferase (MAR02026), EC 2.5.1.21
   2 farnesyl-PP → PPi + presqualene-PP  (endoplasmic reticulum)
   Genes: FDFT1
   Evidence: PMID 11108725, 1527001, 17180682, 7864626, 8509416

47. Presqualene Diphosphate:Farnesyl-Diphosphate Farnesyltransferase (MAR02147), EC 2.5.1.21
   H+ + NADPH + presqualene-PP → NADP+ + PPi + squalene  (endoplasmic reticulum)
   Genes: FDFT1
   Evidence: PMID 10449533, 1527001, 7864626, 8509416
   Rhea 22233, 22232

48. 7-Dehydrocholesterol Reductase (MAR03061), EC 1.3.1.21
   H+ + NADPH + 7-dehydrodesmosterol ⇌ NADP+ + desmosterol  (nucleus)
   Genes: DHCR7
   Evidence: PMID 11111101

49. MAR03419, EC 1.1.1.35
   H+ + NADPH + desmosterol ⇌ NADP+ + cholesterol  (nucleus)
   Evidence: PMID 11111101

50. Delta14-Sterol Reductase (MAR03434), EC 1.3.1.70
   H+ + NADPH + 4,4-Dimethylcholesta-8(9),14-Dien-3Beta-Ol ⇌ NADP+ + 4,4-dimethyl-5alpha-cholesta-8-en-3-beta-ol  (endoplasmic reticulum)
   Genes: TM7SF2
   Evidence: PMID 11111101
   MetaNetX MNXR103804

51. MAR03536
   3 24,25-dihydrolanosterol + CO2 ⇌ 2 H2O + 3 4,4-Dimethylcholesta-8(9),14-Dien-3Beta-Ol + 4 One Carbon Unit  (cytosol)
   Evidence: PMID 11111101

52. Delta14-Sterol Reductase (MAR03420), EC 1.3.1.70
   H+ + NADPH + 4,4-Dimethylcholesta-8(9),14-Dien-3Beta-Ol ⇌ 4,4-dimethyl-5alpha-cholesta-8-en-3-beta-ol + NADP+  (cytosol)
   Genes: TM7SF2
   Evidence: PMID 11111101

53. MAR03598
   CO2 + 3 lanosterol → 3 4,4-dimethyl-5alpha-cholesta-8,14,24-trien-3beta-ol + 2 H2O + 4 One Carbon Unit  (cytosol)
   Evidence: PMID 11111101

54. Hydrolysis of 1-Gamma-Linolenoyl-Cholesterol, Cholesterol-Ester (18:3, Delta 6, 9, 12) (MAR09942), EC 3.1.1.13
   H2O + 1-Gamma-Linolenoyl-Cholesterol, Cholesterol-Ester (18:3, Delta 6, 9, 12) → cholesterol + gamma-linolenate + H+  (lysosome)
   Genes: LIPA or CEL
   Evidence: PMID 377822

55. Hydrolysis of 1-Linoleoyl-Cholesterol, Cholesterol-Ester (18:2, Delta 9, 12) (MAR09943), EC 3.1.1.13
   H2O + 1-Linoleoyl-Cholesterol, Cholesterol-Ester (18:2, Delta 9, 12) → cholesterol + H+ + linoleate  (lysosome)
   Genes: LIPA or CEL
   Evidence: PMID 377822

56. Hydrolysis of 1-Vaccenoyl-Cholesterol, Cholesterol-Ester (18:1, Delta 11) (MAR09944), EC 3.1.1.13
   H2O + 1-Vaccenoyl-Cholesterol, Cholesterol-Ester (18:1, Delta 11) → cholesterol + cis-vaccenic acid + H+  (lysosome)
   Genes: LIPA or CEL
   Evidence: PMID 377822

57. Hydrolysis of 1-Timnodnoyl-Cholesterol, Cholesterol-Ester (20:5, Delta 5, 8, 11, 14, 17) (MAR09945), EC 3.1.1.13
   H2O + 1-Timnodnoyl-Cholesterol, Cholesterol-Ester (20:5, Delta 5,8,11,14,17) → cholesterol + EPA + H+  (lysosome)
   Genes: LIPA or CEL
   Evidence: PMID 377822

58. Hydrolysis of Cholesteryl Arachidonate, Cholesterol-Ester (20:4, Delta 5, 8, 11, 14) (MAR09946), EC 3.1.1.13
   H2O + Cholesteryl Arachidonate, Cholesterol-Ester (20:4, Delta 5,8,11,14) → arachidonate + cholesterol + H+  (lysosome)
   Genes: LIPA or CEL
   Evidence: PMID 377822

59. Hydrolysis of Cholesteryl Docosahexanoate, Cholesterol-Ester (22:6, Delta 4, 7, 10, 13, 16, 19) (MAR09947), EC 3.1.1.13
   H2O + Cholesteryl Docosahexanoate, Cholesterol-Ester (22:6, Delta 4,7,10,13,16,19) → cholesterol + DHA + H+  (lysosome)
   Genes: LIPA or CEL
   Evidence: PMID 377822

60. Formation of Mevalonate-Lactone (MAR11506)
   (R)-mevalonate + H+ → H2O + Mevalonate-Lactone  (cytosol)
   Evidence: PMID 11522061